AGORA2 Succiniclasticum ruminis DSM 9236, a genome-scale metabolic model of Succiniclasticum ruminis DSM 9236: subsystems with one or two reactions

Carbon fixation pathways in prokaryotes
1. 3-Hydroxypropionyl-CoA hydro-lyase (3HPCOAHL)
   3-hydroxypropanoyl-CoA(4-) <=> H2O + acryloyl-CoA(4-)  (cytosol)
   Genes: BM159_RS07400

Pentose and glucuronate interconversions
1. arabinose-5-phosphate isomerase (A5PISO), EC 5.3.1.13
   D-ribulose 5-phosphate(2-) <=> D-Arabinose 5-phosphate  (cytosol)
   Genes: BM159_RS08370
2. L-arabinitol:NADP oxidoreductase (ABTOXy), EC 1.1.1.21
   L-arabinitol + NADP+ <=> L-arabinose + H+ + NADPH  (cytosol)
   Genes: BM159_RS04040

Butanoate metabolism
1. acyl-CoA dehydrogenase (butanoyl-CoA) (ACOAD1), EC 1.3.8.1
   crotonoyl-CoA(4-) + H+ + NADH <=> Butanoyl-CoA + NAD+  (cytosol)
   Genes: BM159_RS00610

Beta-alanine metabolism
1. Aspartate 1-Decarboxylase (ASP1DC), EC 4.1.1.11, 4.1.1.15
   L-aspartate + H+ => beta-alanine + CO2  (cytosol)
   Genes: BM159_RS03685

Benzoate degradation
1. 4-carboxymuconolactone decarboxylase (CMLDC), EC 4.1.1.44
   2-Carboxy-2,5-dihydro-5-oxofuran-2-acetate + H+ => 5-Oxo-4,5-dihydrofuran-2-acetate + CO2  (cytosol)
   Genes: BM159_RS03760
2. 3-oxoadipate enol-lactone hydrolase (OXOAEL), EC 3.1.1.24
   5-Oxo-4,5-dihydrofuran-2-acetate + H2O => 3-Oxoadipate + H+  (cytosol)
   Genes: BM159_RS05200

Nucleotide sugar metabolism
1. Glucose-1-Phosphate Thymidylyltransferase (G1PTT), EC 2.7.7.24
   dTTP + D-Glucose 1-phosphate + H+ => dTDP-glucose(2-) + Diphosphate  (cytosol)
2. DTDPglucose 4, 6-Dehydratase (TDPGDH), EC 4.2.1.46
   dTDP-glucose(2-) => dTDP-4-dehydro-6-deoxy-alpha-D-glucose(2-) + H2O  (cytosol)
   Genes: BM159_RS08965

Galactose metabolism
1. UTP-Glucose-1-Phosphate Uridylyltransferase (GALU), EC 2.7.7.9
   D-Glucose 1-phosphate + H+ + UTP <=> Diphosphate + UDPglucose  (cytosol)
   Genes: BM159_RS07260
2. UDPglucose 4-Epimerase (UDPG4E), EC 5.1.3.2
   UDPglucose <=> UDP-D-galactose(2-)  (cytosol)
   Genes: BM159_RS09015 or BM159_RS05595 or BM159_RS07265

tRNA Charging
1. glutamyl-tRNA reductase (GLUTRR), EC 1.2.1.70
   L-Glutamyl-tRNA(Glu) + H+ + NADPH => L-Glutamate 1-semialdehyde + NADP+ + tRNA (Glu)  (cytosol)
   Genes: BM159_RS02020
2. Glutamyl-tRNA synthetase (GLUTRS), EC 6.1.1.17
   ATP + L-glutamate + tRNA (Glu) => AMP + L-Glutamyl-tRNA(Glu) + Diphosphate  (cytosol)
   Genes: BM159_RS00530 or BM159_RS05060

Tetrahydrobiopterin metabolism
1. GTP Cyclohydrolase I (GTPCI), EC 3.5.4.16
   GTP + H2O => 7,8-dihydroneopterin 3-triphosphate(4-) + Formate + H+  (cytosol)
   Genes: BM159_RS04755

Miscellaneous
1. Carboxylic Acid Dissociation (H2CO3D), EC 4.2.1.1
   CO2 + H2O <=> H+ + Bicarbonate  (cytosol)
   Genes: BM159_RS02510

Squalene and cholesterol synthesis
1. Isopentenyl-Diphosphate D-Isomerase (IPDDI), EC 5.3.3.2
   Isopentenyl diphosphate <=> Dimethylallyl diphosphate  (cytosol)
   Genes: BM159_RS07655

Nitrogen metabolism
1. Nitrogenase (NIT_n1p4), EC 1.19.6.1
   16 ATP + 8 Reduced ferredoxin + 16 H2O + 2 Nitrogen => 16 ADP + 8 Oxidized ferredoxin + 2 Hydrogen + 12 H+ + 4 Ammonium + 16 phosphate  (cytosol)
   Genes: BM159_RS01825

Unassigned
1. Oxaloacetate Decarboxylase (OAADC), EC 1.1.1.38, 1.1.1.40, 4.1.1.-, 4.1.1.3
   H+ + Oxaloacetate => CO2 + Pyruvate  (cytosol)
   Genes: BM159_RS04155 or BM159_RS01155
2. ATP:(R)-Glycerate 3-Phosphotransferase Ec:2.7.1.31 (r0339)
   ATP + D-glycerate => 3-Phospho-D-glycerate + ADP + H+  (cytosol)
   Genes: BM159_RS03450

Fructose and mannose metabolism
1. Phosphomannomutase (PMANM), EC 5.4.2.8
   D-Mannose 1-phosphate <=> D-Mannose 6-phosphate  (cytosol)
   Genes: BM159_RS07255 or BM159_RS08855

Oxidative phosphorylation
1. Inorganic Diphosphatase (PPA), EC 3.6.1.1
   H2O + Diphosphate => H+ + 2 phosphate  (cytosol)
   Genes: BM159_RS09830

ROS detoxification
1. hydrogen peroxide reductase (thioredoxin) (THIORDXi), EC 1.11.1.7
   Hydrogen peroxide + Reduced thioredoxin => 2 H2O + Oxidized thioredoxin  (cytosol)
   Genes: BM159_RS01650

Sulfur metabolism
1. Thioredoxin reductase (EC 1.8.1.9) (TRDRr)
   H+ + NADPH + Oxidized thioredoxin <=> NADP+ + Reduced thioredoxin  (cytosol)
   Genes: BM159_RS01645